Histidine metabolism - Marinomonas sp. RS-M-Aa-14
KEGG pathway mrsm00340
Organism: Marinomonas sp. RS-M-Aa-14 (Prokaryotes > Bacteria > other Gammaproteobacteria > Marinomonas)
The steps and any description are KEGG's general ones. This genome's genes are matched to them by orthology.
Only part of this genome's gene assignments is listed here.
Class: Metabolism > Amino acid metabolism

Reactions:
3-(Imidazol-4-yl)-2-oxopropyl phosphate <=> L-Histidinol phosphate. L-Histidinol phosphate + 2-Oxoglutarate <=> 3-(Imidazol-4-yl)-2-oxopropyl phosphate + L-Glutamate (R03243, EC 2.6.1.9). Catalysed by histidinol-phosphate aminotransferase: hisC (ACJ3XJ_20500).
L-Histidine => Urocanate. L-Histidine <=> Urocanate + Ammonia (R01168, EC 4.3.1.3). Catalysed by histidine ammonia-lyase: hutH (ACJ3XJ_13075).
Urocanate => 4-Imidazolone-5-propanoate. 4-Imidazolone-5-propanoate <=> Urocanate + H2O (R02914, EC 4.2.1.49). Catalysed by urocanate hydratase: hutU (ACJ3XJ_13080).
L-Glutamate + L-Cysteine => gamma-L-Glutamyl-L-cysteine. ATP + L-Glutamate + L-Cysteine <=> ADP + Orthophosphate + gamma-L-Glutamyl-L-cysteine (R00894, EC 6.3.2.2). Catalysed by glutamate---cysteine ligase: gshA (ACJ3XJ_18895).
